2,4,6-trichlorophenol degradation in an organism or community that the file does not name
Subsystem of MAGs_co_9042 (ParkinsonLab/ChickenGIT_modeling), a genome-scale metabolic model of an organism or community that the file does not name. It holds 3 reactions and 1 gene.

- H+ + NADH + Maleylacetate → NAD + 3-Oxoadipate in the cytosol. 3-oxoadipate:NAD+ oxidoreductase (EC 1.3.1.32), encoded by MAGs_co_9042_fna4_60698_59274. KEGG R02988; MetaNetX MNXR107871.
- H+ + NADPH + Maleylacetate → NADP + 3-Oxoadipate in the cytosol. 3-oxoadipate:NADP+ oxidoreductase (EC 1.3.1.32), encoded by MAGs_co_9042_fna4_60698_59274. KEGG R02989; MetaNetX MNXR107872.
- H+ + NADH + 5-Methylmaleylacetate → NAD + 2-Methyl-3-oxoadipate in the cytosol. maleylacetate reductase (EC 1.3.1.32), encoded by MAGs_co_9042_fna4_60698_59274.